One subsystem of Oscillatoria-nigro-viridis (paromita98/RECONSTRUCTION-OF-GENOME-SCALE-METABOLIC-MODEL), a genome-scale metabolic model of an organism or community that the file does not name: 4 reactions and 1 gene.

- NADP + Ethanol ⇌ H+ + NADPH + Acetaldehyde in the cytosol. Ethanol:NADP+ oxidoreductase (EC 1.1.1.2), encoded by NC_019729_1_1984185_1985189.
- NADP + Glycerol ⇌ H+ + NADPH + D-Glyceraldehyde in the cytosol. Glycerol:NADP+ oxidoreductase (EC 1.1.1.2), encoded by NC_019729_1_1984185_1985189.
- NADP + Tryptophol ⇌ H+ + NADPH + Indoleacetaldehyde in the cytosol. indole-3-ethanol:NADP+ oxidoreductase (EC 1.1.1.2), encoded by NC_019729_1_1984185_1985189.
- NADP + 6-Hydroxyhexanoate ⇌ H+ + NADPH + 6-Oxohexanoate in the cytosol. 6-Hydroxyhexanoate:NADP+ oxidoreductase (EC 1.1.1.2), encoded by NC_019729_1_1984185_1985189.

Subsystem: ethylene glycol biosynthesis (engineered)